Terpenoid backbone biosynthesis in Staphylococcus aureus D30
Subsystem of AGORA2 Staphylococcus aureus D30, a genome-scale metabolic model of Staphylococcus aureus D30, version 2.01. It holds 7 reactions and 5 genes.

reaction | equation | compartment | EC | gene rule | PMID
GGTT: geranylgeranyltranstransferase | 2-trans,6-trans,10-trans-geranylgeranyl diphosphate(3-) + Isopentenyl diphosphate -> all-trans-Pentaprenyl diphosphate + Diphosphate | cytosol | 2.5.1.81 | SAD30_RS03255 or SAD30_RS09755 | -
PPTT: trans-pentaprenyltranstransferase | Isopentenyl diphosphate + all-trans-Pentaprenyl diphosphate -> all-trans-Hexaprenyl diphosphate + Diphosphate | cytosol | 2.5.1.90 | SAD30_RS03255 or SAD30_RS09755 | -
HEXTT: trans-hexaprenyltranstransferase | all-trans-Hexaprenyl diphosphate + Isopentenyl diphosphate -> all-trans-Heptaprenyl diphosphate + Diphosphate | cytosol | 2.5.1.30 | SAD30_RS03255 and SAD30_RS09755 | -
HETT: all-trans-Heptaprenyltransferase | all-trans-Heptaprenyl diphosphate + Isopentenyl diphosphate -> all-trans-Octaprenyl diphosphate + Diphosphate | cytosol | 2.5.1.90 | - | -
MEPCT: 2-C-methyl-D-erythritol 4-phosphate cytidylyltransferase | 2-C-methyl-D-erythritol 4-phosphate + CTP + H+ -> 4-(cytidine 5-diphospho)-2-C-methyl-D-erythritol + Diphosphate | cytosol | 2.7.7.60 | SAD30_RS06680 or SAD30_RS06700 | -
CDPMEK: 4-(cytidine 5-diphospho)-2-C-methyl-D-erythritol kinase | 4-(cytidine 5-diphospho)-2-C-methyl-D-erythritol + ATP -> 2-phospho-4-(cytidine 5-diphospho)-2-C-methyl-D-erythritol + ADP + H+ | cytosol | 2.7.1.148 | SAD30_RS14415 | -
PREN: prenyl transferase | Farnesyl diphosphate + 4 Isopentenyl diphosphate -> all-trans-Heptaprenyl diphosphate + 4 Diphosphate | cytosol | 2.5.1.30 | - | -

Genes: SAD30_RS14415, SAD30_RS03255, SAD30_RS09755, SAD30_RS06680, SAD30_RS06700